Phenylalanine, tyrosine and tryptophan biosynthesis in Gardnerella vaginalis
Subsystem of 2702.423 (emmamglass/bacterialvaginosis_interactions), a genome-scale metabolic model of Gardnerella vaginalis. It holds 14 reactions and 12 genes.
The model file names no subsystems; reactions are grouped by the subsystem or pathway that their identifiers have in BiGG, VMH, KEGG or MetaCyc, so a group may be only a fragment of its pathway.
The model names genes by KEGG entries, such as gvg:HMPREF0421_21122. These are probably homologs, not this organism's own genes.

1. L-Arogenate hydro-lyase (decarboxylating) (rxn19253_c), EC 4.2.1.51, 4.2.1.91
   Pretyrosine + H+ -> H2O + CO2 + L-Phenylalanine  (cytosol)
   Genes: gvg:HMPREF0421_21122 or vbr:A6E01_16510 or bbay:A4V04_08065

2. Shikimate 5-Dehydrogenase (rxn27110_c), EC 1.1.1.25, 1.1.1.282
   Shikimate + NADP <-> 3-Dehydroshikimate + NADPH + H+  (cytosol)
   Genes: gvg:HMPREF0421_20764

3. 3-DEHYDROQUINATE-DEHYDRATASE-RXN (rxn30580_c), EC 4.2.1.10
   5-Dehydroquinate <-> H2O + 3-Dehydroshikimate  (cytosol)
   Genes: gvg:HMPREF0421_21085

4. Dahpsyn-Rxn.N (rxn38069_c), EC 2.5.1.54, 4.1.2.15
   D-Erythrose4-phosphate + H2O + Phosphoenolpyruvate -> DAHP + Phosphate  (cytosol)
   Genes: gvg:HMPREF0421_20347

5. 3-Dehydroquinate-Synthase-Rxn.D (rxn32559_c), EC 4.2.3.4
   DAHP -> 5-Dehydroquinate + Phosphate  (cytosol)
   Genes: gvg:HMPREF0421_21086

6. ANPRT (rxn38274_c), EC 2.4.2.18
   Anthranilate + PRPP -> N-5-phosphoribosyl-anthranilate + PPi + H+  (cytosol)
   Genes: daa:AKL17_1428

7. N-(5-Phospho-beta-D-ribosyl)anthranilate ketol-isomerase (rxn02508_c), EC 5.3.1.24
   N-5-phosphoribosyl-anthranilate <-> 1-(2-carboxyphenylamino)-1-deoxyribulose 5-phosphate  (cytosol)

8. 1-(2-Carboxyphenylamino)-1-Deoxy-D-Ribulose-5-Phosphate Carboxy-Lyase(Cyclizing) (rxn02507_c), EC 4.1.1.48
   1-(2-carboxyphenylamino)-1-deoxyribulose 5-phosphate + H+ -> H2O + CO2 + Indoleglycerol phosphate  (cytosol)

9. ATP:shikimate 3-phosphotransferase (rxn38710_c), EC 2.7.1.71
   ATP + Shikimate <-> 3-phosphoshikimate + ADP + H+  (cytosol)
   Genes: gvg:HMPREF0421_21086

10. 3-Phosphoshikimate 1-Carboxyvinyltransferase (rxn33166_c), EC 2.5.1.19
   Phosphoenolpyruvate + 3-phosphoshikimate -> Phosphate + 5-O--1-Carboxyvinyl-3-phosphoshikimate  (cytosol)
   Genes: gvg:HMPREF0421_20573

11. Chorismate Synthase (rxn32460_c), EC 4.2.3.5
   5-O--1-Carboxyvinyl-3-phosphoshikimate -> Phosphate + Chorismate  (cytosol)
   Genes: gvg:HMPREF0421_21087

12. Chorismate Mutase (rxn33299_c), EC 5.4.99.5
   Chorismate -> Prephenate  (cytosol)
   Genes: gvg:HMPREF0421_20057 or gvg:HMPREF0421_21122

13. Prephenate Dehydrogenase (rxn33078_c), EC 1.3.1.12
   Prephenate + NAD -> NADH + CO2 + p-hydroxyphenylpyruvate  (cytosol)
   Genes: gvg:HMPREF0421_21121

14. Prephenate Dehydratase (rxn33346_c), EC 4.2.1.51, 4.2.1.91
   H+ + Prephenate -> H2O + CO2 + Phenylpyruvate  (cytosol)
   Genes: gvg:HMPREF0421_21122 or vbr:A6E01_16510 or bbay:A4V04_08065

Genes: gvg:HMPREF0421_21087, gvg:HMPREF0421_21121, gvg:HMPREF0421_20057, gvg:HMPREF0421_21122, vbr:A6E01_16510, bbay:A4V04_08065, gvg:HMPREF0421_20764, gvg:HMPREF0421_20347, daa:AKL17_1428, gvg:HMPREF0421_21086, gvg:HMPREF0421_21085, gvg:HMPREF0421_20573